One subsystem of model (coltonlloyd/OptAux), a genome-scale metabolic model of Escherichia coli str. K-12 substr. MG1655: 1 reaction.

Boundary reactions, extracellular space, both ways: D-Glucose.

Subsystem: Extracellular exchange